Metabolite Repair in an organism or community that the file does not name
Subsystem of SRR9275272.asm1 (Gibbons-Lab/2021_microbiome_course_data), a genome-scale metabolic model of an organism or community that the file does not name. It holds 8 reactions and 2 genes.
The model file names no subsystems; reactions are grouped by the subsystem or pathway that their identifiers have in BiGG, VMH, KEGG or MetaCyc, so a group may be only a fragment of its pathway.

reaction | equation | compartment | EC | gene rule | PMID
NADHHR: NADH hydratase | H2O + NADH -> (R)-NADHX | cytosol | - | k141_45_23 (can also be spontaneous) | -
NADHXE: NADHX epimerase | Adenosine 5'-(3-{5-[(2S)-5-carbamoyl-2-hydroxy-3,4-dihydropyridin-1-yl]-5-deoxy-?-D-ribofuranosyl} dihydrogen diphosphate) <-> (R)-NADHX | cytosol | - | k141_82_251 | -
NADHHS: NADH hydratase | H2O + NADH -> Adenosine 5'-(3-{5-[(2S)-5-carbamoyl-2-hydroxy-3,4-dihydropyridin-1-yl]-5-deoxy-?-D-ribofuranosyl} dihydrogen diphosphate) | cytosol | - | k141_45_23 (can also be spontaneous) | -
NADHXD: NADHX dehydratase | ADP + Adenosine 5'-(3-{5-[(2S)-5-carbamoyl-2-hydroxy-3,4-dihydropyridin-1-yl]-5-deoxy-?-D-ribofuranosyl} dihydrogen diphosphate) -> AMP + H+ + NADH + Phosphate | cytosol | - | k141_82_251 | -
NADPHHR: NADPH hydratase | H2O + NADPH -> (R)-NADPHX | cytosol | - | k141_45_23 (can also be spontaneous) | -
NADPHXE: NADPHX epimerase | (R)-NADPHX <-> (S)-NADPHX | cytosol | - | k141_82_251 | -
NADPHXD: NADPHX dehydratase | ADP + (S)-NADPHX -> AMP + H+ + NADPH + Phosphate | cytosol | - | k141_82_251 | -
NADPHHS: NADPH hydratase | H2O + NADPH -> (S)-NADPHX | cytosol | - | k141_45_23 (can also be spontaneous) | -

Genes: k141_45_23, k141_82_251